One subsystem of iCN718 strain model 470.771, a genome-scale metabolic model of Acinetobacter baumannii strain 470.771: 3 reactions.

1. L-glutamine transport via diffusion
   L-Glutamine [extracellular space] -> L-Glutamine [cytosol]

2. L-glutamine transport via ABC system, EC 3.6.3.21
   ATP C10H12N5O13P3 [cytosol] + L-Glutamine [extracellular space] + H2O [cytosol] -> ADP C10H12N5O10P2 [cytosol] + L-Glutamine [cytosol] + H+ [cytosol] + Phosphate [cytosol]

3. L glutamine reversible transport via proton symport
   L-Glutamine [extracellular space] + H+ [extracellular space] -> L-Glutamine [cytosol] + H+ [cytosol]

Subsystem: GLN transport